One subsystem of AGORA2 Enterococcus faecalis Merz151, a genome-scale metabolic model of Enterococcus faecalis Merz151, version 2.01: 3 reactions and 5 genes.

- Acetyl-CoA + ATP + Bicarbonate -> ADP + H+ + Malonyl-CoA + phosphate in the cytosol. Acetyl Coenzyme A Carboxylase (EC 6.4.1.2), encoded by WOE_RS03885.
- acyl carrier protein + Malonyl-CoA <-> CoA + Malonyl-[acyl-carrier protein] in the cytosol. Malonyl Coenzyme A-Acp Transacylase (EC 2.3.1.85), encoded by WOE_RS16850.
- acyl carrier protein + Acetyl-CoA <-> Acetyl-ACP + CoA in the cytosol. Acetyl Coenzyme A Acp Transacylase (EC 2.3.1.38), encoded by WOE_RS16865 and (WOE_RS16840 or WOE_RS05350).

Genes: WOE_RS03885, WOE_RS16865, WOE_RS16840, WOE_RS05350, WOE_RS16850

Subsystem: Fatty acid oxidation